Selenoamino acid metabolism in an organism or community that the file does not name
Subsystem of SRR9206423.asm1 (Gibbons-Lab/2021_microbiome_course_data), a genome-scale metabolic model of an organism or community that the file does not name. It holds 6 reactions and 6 genes.
The model file names no subsystems; reactions are grouped by the subsystem or pathway that their identifiers have in BiGG, VMH, KEGG or MetaCyc, so a group may be only a fragment of its pathway.

1. Se-Adenosylselenohomocysteine hydrolase, EC 3.3.1.1
   H2O + Se-Adenosylselenohomocysteine → Adenosine + Selenohomocysteine  (cytosol)
   Genes: k141_129_38

2. Se-Adenosylselenohomocysteine hydrolase, EC 3.3.1.1
   H2O + Se-Adenosylselenohomocysteine ⇌ Adenosine + Selenohomocysteine  (cytosol)
   Genes: k141_129_38

3. Selenate adenylyltransferase, EC 2.7.7.4
   ATP + H+ + Selenate → Adenylylselenate + Diphosphate  (cytosol)
   Genes: k141_1_15 or (k141_1_16 and k141_1_17)

4. Adenylyl-selenate kinase, EC 2.7.1.25
   Adenylylselenate + ATP → 3'-Phosphoadenylylselenate + ADP + H+  (cytosol)
   Genes: k141_1_15 or (k141_1_16 and k141_1_17)

5. O3-Acetyl-L-serine acetate-lyase (adding hydrogen sulfide), cytosol, EC 2.5.1.47
   O-Acetyl-L-serine + Selenide → Acetate + Selenocysteine  (cytosol)
   Genes: k141_6_7

6. Selenocysteine lyase (nadph)
   NADPH + Selenocysteine → L-Alanine + NADP+ + Selenide  (cytosol)
   Genes: k141_133_9